Path2Models BMID000000141788: Butirosin and neomycin biosynthesis
Organism: Mycoplasma agalactiae
1 reaction and 1 gene.
The model assigns no subsystems; reactions are grouped by the KEGG pathway of their KEGG reaction, so a group may be only a fragment of its pathway. Arrows are two-way because the pipeline did not curate directions.

reaction | equation | compartment | EC | gene rule | PMID
FMNH2:NADP+ oxidoreductase | 2 H(+) + flavin mononucleotide + NADPH ⇌ FMNH2 + NADP(+) | intracellular | 1.5.1.-, 1.5.1.29, 1.5.1.38, 1.5.1.39 | MetaCyc_GC0J_531_MONOMER | -